blankName (saracardoso/Metabolic_Models): Bile acid biosynthesis (part 1 of 2)
Organism: Homo sapiens
230 reactions and 97 genes.

1. MAR01581, EC 1.14.13.17
   cholesterol + H+ + NADPH + O2 → 7alpha-hydroxycholesterol + H2O + NADP+  (endoplasmic reticulum)
   Genes: CYP7A1
   Evidence: PMID 1591235, 2106520, 7288293 Closed in the default model.

2. MAR01584, EC 1.1.1.181
   7alpha-hydroxycholesterol + NAD+ → 7alpha-hydroxycholest-4-en-3-one + H+ + NADH  (endoplasmic reticulum)
   Genes: HSD3B7 Closed in the default model.

3. MAR01589, EC 1.14.13.95
   7alpha-hydroxycholest-4-en-3-one + H+ + NADPH + O2 → 7alpha,12alpha-dihydroxycholest-4-en-3-one + H2O + NADP+  (endoplasmic reticulum)
   Genes: CYP8B1
   Evidence: PMID 1591235, 6806291 Closed in the default model.

4. MAR01590, EC 1.14.13.95
   7alpha-hydroxycholest-4-en-3-one + H+ + NADH + O2 → 7alpha,12alpha-dihydroxycholest-4-en-3-one + H2O + NAD+  (endoplasmic reticulum)
   Genes: CYP8B1 Closed in the default model.

5. MAR01585, EC 1.1.1.181
   7alpha-hydroxycholesterol + NADP+ → 7alpha-hydroxycholest-4-en-3-one + H+ + NADPH  (endoplasmic reticulum)
   Genes: HSD3B7
   Evidence: PMID 12679481 Closed in the default model.

6. MAR01595, EC 1.3.1.3, 1.3.99.6
   7alpha,12alpha-dihydroxycholest-4-en-3-one + H+ + NADPH → 7alpha,12alpha-dihydroxy-5beta-cholestan-3-one + NADP+  (cytosol)
   Genes: AKR1D1
   Evidence: PMID 7508385 Closed in the default model.

7. MAR01598, EC 1.1.1.50
   7alpha,12alpha-dihydroxy-5beta-cholestan-3-one + H+ + NADH → 5beta-cholestan-3alpha,7alpha,12alpha-triol + NAD+  (cytosol)
   Genes: AKR1C4
   Evidence: PMID 1591235, 3459552 Closed in the default model.

8. MAR01604, EC 1.14.13.15
   5beta-cholestan-3alpha,7alpha,12alpha-triol + H+ + NADPH + O2 → 5beta-cholestane-3alpha,7alpha,12alpha,26-tetrol + H2O + NADP+  (cytosol)
   Genes: CYP27A1
   Evidence: PMID 1591235, 271969, 4026854, 7077149 Closed in the default model.

9. MAR01608, EC 1.14.13.15
   5beta-cholestane-3alpha,7alpha,12alpha,26-tetrol + NAD+ → 3alpha,7alpha,12alpha-trihydroxy-5beta-cholestan-26-al + H+ + NADH  (cytosol)
   Genes: CYP27A1
   Evidence: PMID 1591235, 6338006 Closed in the default model.

10. MAR01611, EC 1.14.13.15
   3alpha,7alpha,12alpha-trihydroxy-5beta-cholestan-26-al + H2O + NAD+ → 3alpha,7alpha,12alpha-trihydroxy-5beta-cholestanate + 2 H+ + NADH  (cytosol)
   Genes: CYP27A1
   Evidence: PMID 1591235, 5723340, 5914340 Closed in the default model.

11. MAR01627, EC 6.2.1.7
   3alpha,7alpha,12alpha-trihydroxy-5beta-cholestanate + ATP + CoA → 25(R)THCA-CoA + AMP + PPi  (cytosol)
   Genes: SLC27A5 or SLC27A2
   Evidence: PMID 10479480, 10749848, 11980911

12. Aldehyde Dehydrogenase (NAD+), EC 1.2.1.3
   3alpha,7alpha,12alpha-trihydroxy-5beta-cholestanate + 2 H+ + NADH → H2O + NAD+ + 3alpha,7alpha,12alpha-trihydroxy-5beta-cholestan-27-al  (cytosol)
   Genes: ALDH3A1 or ALDH9A1
   Evidence: PMID 1591235 Closed in the default model.

13. RE2626C
   H2O + NADP+ + 3alpha,7alpha,12alpha-trihydroxy-5beta-cholestan-27-al → 3alpha,7alpha,12alpha-trihydroxy-5beta-cholestanate + 2 H+ + NADPH  (cytosol)
   Evidence: PMID 9210654, 9660774 Closed in the default model.

14. MAR01803, EC 1.14.13.15
   3alpha,7alpha,12alpha-trihydroxy-5beta-cholestan-26-al + H+ + NADH → 5beta-cholestane-3alpha,7alpha,12alpha,27-tetraol + NAD+  (cytosol)
   Genes: CYP27A1
   Evidence: PMID 9660774 Closed in the default model.

15. MAR01804, EC 1.14.13.-
   5beta-cholestane-3alpha,7alpha,12alpha,27-tetraol + H+ + NADPH + O2 → 5beta-cholestane-3alpha,7alpha,12alpha,27,27-pentaol + H2O + NADP+  (cytosol)
   Genes: CYP2E1 or CYP27A1
   Evidence: PMID 9210654, 9660774 Closed in the default model.

16. RE3252C
   5beta-cholestane-3alpha,7alpha,12alpha,27,27-pentaol → H2O + 3alpha,7alpha,12alpha-trihydroxy-5beta-cholestan-27-al  (cytosol)
   Evidence: PMID 9210654, 9660774 Closed in the default model.

17. RE3251C
   5beta-cholestane-3alpha,7alpha,12alpha,26-tetrol + H+ + NADPH + O2 → 5beta-cholestane-3alpha,7alpha,12alpha,27,27-pentaol + H2O + NADP+  (cytosol)
   Evidence: PMID 9210654, 9660774 Closed in the default model.

18. MAR01599, EC 1.1.1.50, 1.1.1.213
   7alpha,12alpha-dihydroxy-5beta-cholestan-3-one + H+ + NADPH → 5beta-cholestan-3alpha,7alpha,12alpha-triol + NADP+  (cytosol)
   Genes: AKR1C2 or AKR1C1 or AKR1C3 or AKR1C4
   Evidence: PMID 1591235, 3459552 Closed in the default model.

19. MAR01605, EC 1.14.13.15
   5beta-cholestan-3alpha,7alpha,12alpha-triol + H+ + NADPH + O2 → 5beta-cholestane-3alpha,7alpha,12alpha,26-tetrol + H2O + NADP+  (mitochondria)
   Genes: CYP27A1
   Evidence: PMID 1708392, 2019602, 9660774 Closed in the default model.

20. MAR01609, EC 1.14.13.15
   5beta-cholestane-3alpha,7alpha,12alpha,26-tetrol + NAD+ → 3alpha,7alpha,12alpha-trihydroxy-5beta-cholestan-26-al + H+ + NADH  (mitochondria)
   Genes: CYP27A1 Closed in the default model.

21. MAR01613, EC 1.14.13.15
   3alpha,7alpha,12alpha-trihydroxy-5beta-cholestan-26-al + NADH + O2 → 3alpha,7alpha,12alpha-trihydroxy-5beta-cholestanate + H2O + NAD+  (mitochondria)
   Genes: CYP27A1 Closed in the default model.

22. RE2626M
   3alpha,7alpha,12alpha-trihydroxy-5beta-cholestan-27-al + H2O + NADP+ ⇌ 3alpha,7alpha,12alpha-trihydroxy-5beta-cholestanate + 2 H+ + NADPH  (mitochondria)
   Genes: CYP27A1
   Evidence: PMID 9210654, 9660774

23. Aldehyde Dehydrogenase (NAD+), EC 1.2.1.3
   3alpha,7alpha,12alpha-trihydroxy-5beta-cholestanate + 2 H+ + NADH → 3alpha,7alpha,12alpha-trihydroxy-5beta-cholestan-27-al + H2O + NAD+  (mitochondria)
   Genes: ALDH2 or ALDH1B1 or ALDH7A1
   Evidence: PMID 1591235 Closed in the default model.

24. MAR01806, EC 1.14.13.15
   3alpha,7alpha,12alpha-trihydroxy-5beta-cholestan-27-al + H+ + NADH ⇌ 5beta-cholestane-3alpha,7alpha,12alpha,27-tetraol + NAD+  (mitochondria)
   Genes: CYP27A1
   Evidence: PMID 9660774

25. MAR01802, EC 1.14.13.-
   5beta-cholestan-3alpha,7alpha,12alpha-triol + H+ + NADPH + O2 ⇌ 5beta-cholestane-3alpha,7alpha,12alpha,27-tetraol + H2O + NADP+  (mitochondria)
   Genes: CYP2E1 or CYP27A1
   Evidence: PMID 9660774, 9660774, 9210654

26. MAR01805, EC 1.14.13.-
   5beta-cholestane-3alpha,7alpha,12alpha,27-tetraol + H+ + NADPH + O2 → 5beta-cholestane-3alpha,7alpha,12alpha,27,27-pentaol + H2O + NADP+  (mitochondria)
   Genes: CYP2E1 or CYP27A1
   Evidence: PMID 9210654, 9660774 Closed in the default model.

27. MAR01807, EC 1.14.13.15
   3alpha,7alpha,12alpha-trihydroxy-5beta-cholestan-27-al + H2O → 5beta-cholestane-3alpha,7alpha,12alpha,27,27-pentaol  (mitochondria)
   Genes: CYP27A1
   Evidence: PMID 9210654, 9660774 Closed in the default model.

28. MAR01614, EC 1.14.13.15
   3alpha,7alpha,12alpha-trihydroxy-5beta-cholestan-26-al + NADPH + O2 → 3alpha,7alpha,12alpha-trihydroxy-5beta-cholestanate + H2O + NADP+  (mitochondria)
   Genes: CYP27A1
   Evidence: PMID 1708392, 9660774 Closed in the default model.

29. MAR01610, EC 1.14.13.15
   5beta-cholestane-3alpha,7alpha,12alpha,26-tetrol + NADP+ → 3alpha,7alpha,12alpha-trihydroxy-5beta-cholestan-26-al + H+ + NADPH  (mitochondria)
   Genes: CYP27A1
   Evidence: PMID 1708392, 9660774 Closed in the default model.

30. RE2625M, EC 1.14.13.67
   5beta-cholestane-3alpha,7alpha,12alpha,26-tetrol + NAD+ → 3alpha,7alpha,12alpha-trihydroxy-5beta-cholestan-27-al + H+ + NADH  (mitochondria)
   Genes: CYP27A1
   Evidence: PMID 9660774 Closed in the default model.

31. RE3251M
   5beta-cholestane-3alpha,7alpha,12alpha,26-tetrol + H+ + NADPH + O2 → 5beta-cholestane-3alpha,7alpha,12alpha,27,27-pentaol + H2O + NADP+  (mitochondria)
   Genes: CYP27A1
   Evidence: PMID 9210654, 9660774 Closed in the default model.

32. MAR01624, EC 6.2.1.7
   3alpha,7alpha,12alpha-trihydroxy-5beta-cholestanate + ATP + CoA → 25(R)THCA-CoA + AMP + PPi  (endoplasmic reticulum)
   Genes: SLC27A5 or SLC27A2
   Evidence: PMID 10198260, 3183523, 8301225 Closed in the default model.

33. MAR01625, EC 6.2.1.7
   3alpha,7alpha,12alpha-trihydroxy-5beta-cholestanate + ATP + CoA → 25(R)THCA-CoA + AMP + PPi  (peroxisome)
   Genes: SLC27A5 or SLC27A2

34. MAR01632, EC 5.1.99.4
   25(R)THCA-CoA → 25(S)THCA-CoA  (peroxisome)
   Genes: AMACR
   Evidence: PMID 11864182, 11060344, 10709654, 11060344, 11060344

35. MAR01638, EC 1.3.3.6, 1.17.99.-
   25(S)THCA-CoA + FADH2 + O2 → 3alpha,7alpha,12alpha-trihydroxy-5beta-cholest-24-enoyl-CoA + FAD + 2 H2O  (peroxisome)
   Genes: ACOX3 or ACOX1

36. MAR01642, EC 4.2.1.107
   3alpha,7alpha,12alpha-trihydroxy-5beta-cholest-24-enoyl-CoA + H2O → (24R,25R)3alpha,7alpha,12alpha,24-tetrahydroxy-5beta-cholestanoyl-CoA  (peroxisome)
   Genes: ACAA1 and EHHADH and HSD17B4
   Evidence: PMID 8902629

37. MAR01646, EC 1.1.1.35, 1.1.1.211
   (24R,25R)3alpha,7alpha,12alpha,24-tetrahydroxy-5beta-cholestanoyl-CoA + NAD+ → 3alpha,7alpha,12alpha-trihydroxy-5beta-24-oxocholestanoyl-CoA + H+ + NADH  (peroxisome)
   Genes: ACAA1 and EHHADH and HSD17B4
   Evidence: PMID 11330072

38. MAR01652, EC 2.3.1.176, 2.3.1.16
   3alpha,7alpha,12alpha-trihydroxy-5beta-24-oxocholestanoyl-CoA + CoA → choloyl-CoA + propanoyl-CoA  (peroxisome)
   Genes: ACAA1 or SCP2 or MYO5B
   Evidence: PMID 1121274, 11356164, 6378901

39. MAR01663, EC 3.1.2.27
   choloyl-CoA + H2O → cholate + CoA + H+  (peroxisome)
   Genes: ACOT8
   Evidence: PMID 11454857, 10944470, 10817395, 11673457

40. MAR01667, EC 2.3.1.65
   choloyl-CoA + taurine → CoA + taurocholate  (peroxisome)
   Genes: BAAT
   Evidence: PMID 10884298, 12239217, 12543708, 15026425, 3741411, 6884990

41. Bile Acid Coenzyme A: Amino Acid N-Acyltransferase, EC 2.3.1.65
   choloyl-CoA + glycine → CoA + glycocholate  (peroxisome)
   Genes: BAAT Closed in the default model.

42. Hydroxysteroid (17-Beta) Dehydrogenase 4, EC 3.10.1.1
   3alpha,7alpha,12alpha-trihydroxy-5beta-cholest-24-enoyl-CoA + H+ + NADPH + O2 → 3alpha,7alpha,12alpha-trihydroxy-5beta-24-oxocholestanoyl-CoA + H2O + NADP+  (peroxisome)
   Genes: HSD17B4

43. MAR01639, EC 1.3.3.6, 1.17.99.-
   25(S)THCA-CoA + O2 → 3alpha,7alpha,12alpha-trihydroxy-5beta-cholest-24-enoyl-CoA + H2O2  (peroxisome)
   Genes: ACOX3 or ACOX1
   Evidence: PMID 11356170, 8943006

44. MAR01635, EC 5.1.99.4
   25(R)THCA-CoA → 25(S)THCA-CoA  (mitochondria)
   Genes: AMACR
   Evidence: PMID 11864182, 11060344, 10709654, 11060344, 11060344

45. MAR01637, EC 1.3.3.6, 1.17.99.-
   25(S)THCA-CoA + O2 → 3alpha,7alpha,12alpha-trihydroxy-5beta-cholest-24-enoyl-CoA + H2O2  (mitochondria)
   Genes: ACOX3 or ACOX1
   Evidence: PMID 10709654

46. MAR01653, EC 2.3.1.176, 2.3.1.16
   3alpha,7alpha,12alpha-trihydroxy-5beta-24-oxocholestanoyl-CoA + CoA → choloyl-CoA + propanoyl-CoA  (mitochondria)
   Genes: ACAA1 or SCP2 or MYO5B
   Evidence: PMID 1121274, 11356164, 6378901

47. MAR01662, EC 3.1.2.27
   choloyl-CoA + H2O → cholate + CoA + H+  (mitochondria)
   Genes: ACOT8
   Evidence: PMID 11454857, 10944470, 10817395, 11673457

48. MAR03799, EC 3.1.2.2
   H2O + propanoyl-CoA → CoA + H+ + propanoate  (mitochondria)
   Genes: ACOT7 or ACOT2 or BAAT or ACOT4 or ACOT1 or ACOT6
   Evidence: PMID 11013297, 11013297 Closed in the default model.

49. MAR01659
   ATP [cytosol] + choloyl-CoA [cytosol] + H2O [cytosol] → ADP [cytosol] + choloyl-CoA [peroxisome] + H+ [cytosol] + Pi [cytosol]
   Genes: IDH3G or PDZD4 or ABCD1 or SLC6A8 or PNCK or DUSP9 or SSR4 or SRPK3 or BCAP31 or PLXNB3 or L1CAM
   Evidence: PMID 18619829 Closed in the default model.

50. MAR01660, EC 3.1.2.27
   choloyl-CoA + H2O → cholate + CoA + H+  (cytosol)
   Genes: ACOT8
   Evidence: PMID 10884298

51. MAR01830, EC 1.14.13.17
   cholate + H2O + NADP+ → 3alpha,12alpha-dihydroxy-5beta-cholanate + H+ + NADPH + O2  (cytosol)
   Genes: CYP7A1
   Evidence: PMID 12393855, 11344576

52. MAR01832, EC 6.2.1.7
   3alpha,12alpha-dihydroxy-5beta-cholanate + ATP + CoA ⇌ AMP + deoxycholoyl-CoA + PPi  (cytosol)
   Genes: SLC27A5 or SLC27A2
   Evidence: PMID 6639941

53. MAR01835, EC 2.3.1.65
   CoA + H+ + taurodeoxycholate ⇌ deoxycholoyl-CoA + taurine  (cytosol)
   Genes: BAAT
   Evidence: PMID 11980911, 11980911, 10884298

54. MAR10069
   deoxycholoyl-CoA + glycine → CoA + glycodeoxycholate  (cytosol) Closed in the default model.

55. Glycodeoxycholic acid sulfotransferase, EC 2.8.2.14
   glycodeoxycholate + PAPS → H+ + PAP + Glycodeoxycholic acid 3-sulfate  (cytosol)
   Genes: SULT2A1
   Evidence: PMID 16949895, 19131563, 25210150 Closed in the default model.

56. MAR01843, EC 2.8.2.14
   PAPS + taurolithocholate ⇌ H+ + PAP + sulfotaurolithocholate  (cytosol)
   Genes: SULT2A1

57. MAR01668, EC 2.3.1.65
   choloyl-CoA + taurine → CoA + taurocholate  (cytosol)
   Genes: BAAT
   Evidence: PMID 10884298, 12239217, 12543708, 15026425, 3741411, 6884990 Closed in the default model.

58. Taurocholic acid sulfotransferase, EC 2.8.2.14
   PAPS + taurocholate → H+ + PAP + Taurocholic acid 3-sulfate  (cytosol)
   Genes: SULT2A1
   Evidence: PMID 16949895, 19131563, 25210150 Closed in the default model.

59. MAR01723, EC 2.3.1.65
   chenodeoxycholoyl-CoA + taurine → CoA + taurochenodeoxycholate  (cytosol)
   Genes: BAAT
   Evidence: PMID 12810727, 6884990 Closed in the default model.

60. Taurochenodeoxycholic acid 6alpha-hydroxylase, EC 1.14.13.97
   NADPH + O2 + taurochenodeoxycholate → H2O + NADP+ + Taurohyocholic acid; N-(3alpha,6alpha,7alpha-Trihydroxy-5beta-cholan-24-oyl)taurine  (cytosol)
   Genes: CYP3A4
   Evidence: PMID 10216279, 17263554 Closed in the default model.

61. Taurochenodeoxycholic acid sulfotransferase, EC 2.8.2.14
   PAPS + taurochenodeoxycholate → H+ + PAP + Taurochenodeoxycholic acid 3-sulfate  (cytosol)
   Genes: SULT2A1
   Evidence: PMID 16949895, 19131563, 25210150 Closed in the default model.

62. MAR01841, EC 6.2.1.-, 2.3.1.65
   AMP + H+ + PPi + taurolithocholate ⇌ ATP + lithocholate + taurine  (cytosol)
   Genes: BAAT
   Evidence: PMID 11980911, 11980911

63. MAR01838, EC 1.14.13.97
   2 H+ + lithocholate + NADPH + O2 → H2O + hyodeoxycholate + NADP+  (cytosol)
   Genes: CYP3A4 Closed in the default model.

64. UDP-Glucuronosyltransferase (UGT) cytosolic (hyodeoxycholic acid), EC 2.4.1.17
   hyodeoxycholate + UDP-glucuronate → H+ + UDP + Hyodeoxycholic acid-24glucuronide, HDCA-24G  (cytosol)
   Genes: UGT2A3 or UGT2A1 or UGT1A3
   Evidence: PMID 10529008, 8244999, 21995321, 23756265 Closed in the default model.

65. UDP-Glucuronosyltransferase (UGT) cytosolic (hyodeoxycholic acid), EC 2.4.1.17
   hyodeoxycholate + UDP-glucuronate → H+ + UDP + Hyodeoxycholic acid-6glucuronide, HDCA-6G  (cytosol)
   Genes: UGT2A3 or UGT2B4 or UGT2B7 or UGT2A1
   Evidence: PMID 10529008, 8244999, 23756265 Closed in the default model.

66. MAR10121, EC 6.2.1.7
   ATP + CoA + hyodeoxycholate → AMP + H+ + PPi + hyodeoxycholoyl-CoA  (cytosol) Closed in the default model.

67. MAR10122
   H2O + hyodeoxycholoyl-CoA → CoA + hyodeoxycholate  (cytosol) Closed in the default model.

68. MAR10123
   taurine + hyodeoxycholoyl-CoA → CoA + H+ + tauro-hyodeoxycholic acid  (cytosol) Closed in the default model.

69. MAR10124
   glycine + hyodeoxycholoyl-CoA → CoA + H+ + glycohyodeoxycholic acid  (cytosol) Closed in the default model.

70. MAR01839, EC 1.14.13.95
   H+ + lithocholate + NADPH + O2 → 3alpha,12alpha-dihydroxy-5beta-cholanate + H2O + NADP+  (cytosol)
   Genes: CYP8B1
   Evidence: PMID 11980911 Closed in the default model.

71. MAR01834, EC 3.5.1.24
   3alpha,12alpha-dihydroxy-5beta-cholanate + glycine + H+ → glycodeoxycholate + H2O  (cytosol) Closed in the default model.

72. 3-dehydro-deoxycholic acid formation, EC 1.14.13.97
   3alpha,12alpha-dihydroxy-5beta-cholanate + H+ + NADPH + O2 → 2 H2O + NADP+ + 3-dehydro-Deoxycholate  (cytosol)
   Genes: CYP3A4
   Evidence: PMID 15708356, 17263554 Closed in the default model.

73. UDP-Glucuronosyltransferase (UGT) cytosolic (deoxycholic acid), EC 2.4.1.17
   3alpha,12alpha-dihydroxy-5beta-cholanate + UDP-glucuronate → UDP + Deoxycholic acid-24glucuronide, CDA-24G  (cytosol)
   Genes: UGT2B7 or UGT2A1
   Evidence: PMID 23756265, 21995321

74. UDP-Glucuronosyltransferase (UGT) cytosolic (deoxycholic acid), EC 2.4.1.17
   3alpha,12alpha-dihydroxy-5beta-cholanate + UDP-glucuronate → UDP + Deoxycholic acid-3glucuronide, CDA-3G  (cytosol)
   Genes: UGT2B7 or UGT2A1
   Evidence: PMID 23756265, 21995321

75. Deoxycholic acid sulfotransferase, EC 2.8.2.14
   3alpha,12alpha-dihydroxy-5beta-cholanate + PAPS → H+ + PAP + Deoxycholic acid 3-sulfate  (cytosol)
   Genes: SULT2A1
   Evidence: PMID 16949895, 19131563, 25210150 Closed in the default model.

76. MAR01844, EC 6.2.1.-, 2.3.1.65
   AMP + glycolithocholate + H+ + PPi ⇌ ATP + glycine + lithocholate  (cytosol)
   Genes: BAAT
   Evidence: PMID 11980911, 11980911

77. MAR01670, EC 2.3.1.65
   choloyl-CoA + glycine → CoA + glycocholate  (cytosol)
   Genes: BAAT
   Evidence: PMID 10884298, 12239217, 12543708, 15026425, 3741411, 6884990

78. Glycocholic acid sulfotransferase, EC 2.8.2.14
   glycocholate + PAPS → H+ + PAP + Glycocholic acid 3-sulfate  (cytosol)
   Genes: SULT2A1
   Evidence: PMID 16949895, 19131563, 25210150 Closed in the default model.

79. MAR01722, EC 2.3.1.65
   chenodeoxycholoyl-CoA + glycine → CoA + glycochenodeoxycholate  (cytosol)
   Genes: BAAT
   Evidence: PMID 12810727, 6884990 Closed in the default model.

80. Glycochenodeoxycholic acid sulfotransferase, EC 2.8.2.14
   glycochenodeoxycholate + PAPS → H+ + PAP + Glycochenodeoxycholic acid 3-sulfate  (cytosol)
   Genes: SULT2A1
   Evidence: PMID 16949895, 19131563, 25210150 Closed in the default model.

81. Formation of Glycoursodeoxycholate
   glycine + Ursodeoxycholyl Coenzyme A → CoA + glycoursodeoxycholate  (cytosol)
   Genes: BAAT
   Evidence: PMID 11344576, 6631218

82. Transport of Bile Acid, Glycoursodeoxycholate, Active Transport
   ATP [cytosol] + glycoursodeoxycholate [cytosol] + H2O [cytosol] → ADP [cytosol] + glycoursodeoxycholate [extracellular] + H+ [cytosol] + Pi [cytosol]
   Genes: ABCB11 or ABCC3 or ABCC11
   Evidence: PMID 19498215 Closed in the default model.

83. Glycoursodeoxycholic acid sulfotransferase, EC 2.8.2.14
   glycoursodeoxycholate + PAPS → H+ + PAP + Glycoursodeoxycholic acid 3-sulfate  (cytosol)
   Genes: SULT2A1
   Evidence: PMID 16949895, 19131563, 25210150 Closed in the default model.

84. MAR10108
   glycine + hyocholoyl-CoA → CoA + H+ + glycohyocholic acid  (cytosol)
   Evidence: PMID 12810727, 6884990 Closed in the default model.

85. MAR10114
   glycine + dehydrocholoyl-CoA → CoA + H+ + glycodehydrocholic acid  (cytosol)
   Evidence: PMID 12810727, 6884990 Closed in the default model.

86. MAR10131
   glycine + ursodeoxycholoyl-CoA → CoA + glycoursodeoxycholate  (cytosol) Closed in the default model.

87. 3-dehydro-lithocholic acid formation, EC 1.14.13.97
   H+ + lithocholate + NADPH + O2 → 2 H2O + NADP+ + 3-dehydro-Lithocholate  (cytosol)
   Genes: CYP3A4
   Evidence: PMID 15708356, 17263554 Closed in the default model.

88. UDP-Glucuronosyltransferase (UGT) cytosolic (lithocholic acid), EC 2.4.1.17
   lithocholate + UDP-glucuronate → UDP + Lithocholic acid-24glucuronide, CDCA-24G  (cytosol)
   Genes: UGT2A3 or UGT2B7 or UGT2A1 or UGT1A3
   Evidence: PMID 17058234, 23756265, 25210150 Closed in the default model.

89. UDP-Glucuronosyltransferase (UGT) cytosolic (lithocholic acid), EC 2.4.1.17
   lithocholate + UDP-glucuronate → UDP + Lithocholic acid-3glucuronide, CDCA-3G  (cytosol)
   Genes: UGT2A3 or UGT2B7 or UGT2A1
   Evidence: PMID 17058234, 23756265, 25210150, 16749861, 10529008, 21995321 Closed in the default model.

90. Lithocholic acid sulfotransferase, EC 2.8.2.14
   lithocholate + PAPS → H+ + PAP + Lithocholic acid 3-sulfate  (cytosol)
   Genes: SULT2A1
   Evidence: PMID 16949895, 19131563, 25210150 Closed in the default model.

91. Formation of Tauroursodeoxycholate
   taurine + Ursodeoxycholyl Coenzyme A → CoA + tauroursodeoxycholate  (cytosol)
   Genes: BAAT
   Evidence: PMID 11344576, 6631218

92. Transport of Bile Acid, Tauroursodeoxycholate, Active Transport
   ATP [cytosol] + H2O [cytosol] + tauroursodeoxycholate [cytosol] → ADP [cytosol] + H+ [cytosol] + Pi [cytosol] + tauroursodeoxycholate [extracellular]
   Genes: ABCB11 or ABCC3 or ABCC11
   Evidence: PMID 19498215 Closed in the default model.

93. Tauroursodeoxycholic acid sulfotransferase, EC 2.8.2.14
   PAPS + tauroursodeoxycholate → H+ + PAP + Tauroursodeoxycholic acid 3-sulfate  (cytosol)
   Genes: SULT2A1
   Evidence: PMID 16949895, 19131563, 25210150 Closed in the default model.

94. MAR10099
   taurine + omega-muricholoyl-CoA → CoA + H+ + tauro-omega-muricholic acid  (cytosol)
   Evidence: PMID 12810727, 6884990 Closed in the default model.

95. MAR10107
   taurine + hyocholoyl-CoA → CoA + H+ + taurohyocholic acid  (cytosol)
   Evidence: PMID 12810727, 6884990 Closed in the default model.

96. MAR10113
   taurine + dehydrocholoyl-CoA → CoA + H+ + taurodehydrocholic acid  (cytosol)
   Evidence: PMID 12810727, 6884990 Closed in the default model.

97. MAR10130
   taurine + ursodeoxycholoyl-CoA → CoA + tauroursodeoxycholate  (cytosol) Closed in the default model.

98. 3-dehydrocholic acid formation, EC 1.14.13.97
   cholate + H+ + NADPH + O2 → 2 H2O + NADP+ + 3-Dehydrocholic acid; 3oxo-7alpha,12alpha-Dihydroxy-5beta-cholan-24-oic acid  (cytosol)
   Genes: CYP3A4
   Evidence: PMID 15708356, 17263554 Closed in the default model.

99. UDP-Glucuronosyltransferase (UGT) cytosolic (cholic acid), EC 2.4.1.17
   cholate + UDP-glucuronate → UDP + Cholic acid-24glucuronide, CA-24G  (cytosol)
   Genes: UGT2A1
   Evidence: PMID 10529008, 8244999, 21995321, 23756265 Closed in the default model.

100. Cholic acid sulfotransferase, EC 2.8.2.14
   cholate + PAPS → H+ + PAP + Cholic acid 3-sulfate  (cytosol)
   Genes: SULT2A1
   Evidence: PMID 16949895, 19131563, 25210150 Closed in the default model.

101. MAR01673, EC 1.3.1.3, 1.3.99.6
   7alpha-hydroxycholest-4-en-3-one + H+ + NADPH → 7alpha-hydroxy-5beta-cholestan-3-one + NADP+  (cytosol)
   Genes: AKR1D1
   Evidence: PMID 7508385 Closed in the default model.

102. MAR01676, EC 1.1.1.213, 1.1.1.50
   7alpha-hydroxy-5beta-cholestan-3-one + H+ + NADPH → 5beta-cholestane-3alpha,7alpha-diol + NADP+  (cytosol)
   Genes: AKR1C2 or AKR1C1 or AKR1C3 or AKR1C4
   Evidence: PMID 1554355, 1591235, 3459552 Closed in the default model.

103. MAR01681, EC 1.14.13.15
   5beta-cholestane-3alpha,7alpha-diol + H+ + NADPH + O2 → 5beta-cholestane-3alpha,7alpha,26-triol + H2O + NADP+  (cytosol)
   Genes: CYP27A1
   Evidence: PMID 1708392, 2019602, 9660774 Closed in the default model.

104. RE1826C, EC 1.1.1.1
   5beta-cholestane-3alpha,7alpha-diol + H+ + NADPH + O2 → H2O + NADP+ + 5beta-cholestane-3alpha,7alpha,27-triol  (cytosol)
   Evidence: PMID 11454857 Closed in the default model.

105. RE1804C, EC 1.5.3.11
   NAD+ + 5beta-cholestane-3alpha,7alpha,27-triol → 3alpha,7alpha-dihydroxy-5beta-cholestan-26-al + H+ + NADH  (cytosol)
   Evidence: PMID 9660774 Closed in the default model.

106. MAR01684, EC 1.1.1.1
   3alpha,7alpha-dihydroxy-5beta-cholestan-26-al + H+ + NADH → 5beta-cholestane-3alpha,7alpha,26-triol + NAD+  (cytosol)
   Genes: ADHFE1 or ADH6 or ADH1A or ADH7 or ADH1B or ADH5 or ADH4 or ADH1C
   Evidence: PMID 5487878, 6338006, 6379302 Closed in the default model.

107. MAR01692, EC 1.2.1.3
   3alpha,7alpha-dihydroxy-5beta-cholestan-26-al + H2O + NAD+ → 3alpha,7alpha-dihydroxy-5beta-cholestanate + 2 H+ + NADH  (cytosol)
   Genes: ALDH3A2 or ALDH2 or ALDH1B1 or ALDH9A1 or ALDH7A1
   Evidence: PMID 11182138, 8155713, 9538213 Closed in the default model.

108. MAR01697, EC 6.2.1.28, 6.2.1.7
   3alpha,7alpha-dihydroxy-5beta-cholestanate + ATP + CoA → 25(R)DHCA-CoA + AMP + PPi  (cytosol)
   Genes: SLC27A5 or SLC27A2
   Evidence: PMID 10479480, 10749848, 11980911

109. Propionyl Coenzyme A C2-Trimethyltridecanoyltransferase, EC 2.3.1.154
   25(R)DHCA-CoA + CoA + O2 → chenodeoxycholoyl-CoA + H2O + propanoyl-CoA  (cytosol)
   Evidence: PMID 10706581 Closed in the default model.

110. MAR01718, EC 3.1.2.2
   chenodeoxycholoyl-CoA + H2O → chenodiol + CoA + H+  (cytosol)
   Genes: ACOT7 or ACOT2 or BAAT or ACOT4 or ACOT1 or ACOT6
   Evidence: PMID 11673457, 11454857, 10944470, 10817395 Closed in the default model.

111. MAR01726, EC 6.2.1.7
   AMP + chenodeoxycholoyl-CoA + PPi ⇌ ATP + chenodiol + CoA  (cytosol)
   Genes: SLC27A5 or SLC27A2
   Evidence: PMID 10749848, 10884298, 15026425, 438652, 6173037

112. MAR01729, EC 2.8.2.14
   chenodiol + PAPS → H+ + PAP + sulfochenodeoxycholate  (cytosol)
   Genes: SULT2A1

113. MAR01730, EC 3.1.6.2
   H2O + sulfochenodeoxycholate → chenodiol + H+ + sulfate  (cytosol)
   Genes: STS
   Evidence: PMID 1606923, 10049998 Closed in the default model.

114. RE1807C, EC 5.3.3.8
   3alpha,7alpha-dihydroxy-5beta-cholestan-26-al + H2O + NADP+ → 3alpha,7alpha-dihydroxy-5beta-cholestanate + 2 H+ + NADPH  (cytosol)
   Evidence: PMID 9660774 Closed in the default model.

115. MAR01678, EC 1.1.1.50
   7alpha-hydroxy-5beta-cholestan-3-one + H+ + NADH → 5beta-cholestane-3alpha,7alpha-diol + NAD+  (cytosol)
   Genes: AKR1C4
   Evidence: PMID 1554355, 1591235, 3459552 Closed in the default model.

116. MAR01682, EC 1.14.13.15
   5beta-cholestane-3alpha,7alpha-diol + H+ + NADPH + O2 → 5beta-cholestane-3alpha,7alpha,26-triol + H2O + NADP+  (mitochondria)
   Genes: CYP27A1
   Evidence: PMID 1708392, 2019602, 9660774 Closed in the default model.